Phosphonate and phosphinate metabolism in Yersinia pestis (strain Pestoides F)
Subsystem of Path2Models BMID000000141510, a genome-scale metabolic model of Yersinia pestis (strain Pestoides F). It holds 5 reactions and 8 genes.
The model assigns no subsystems; reactions are grouped by the KEGG pathway of their KEGG reaction, so a group may be only a fragment of its pathway. Arrows are two-way because the pipeline did not curate directions.

1. Phosphonoacetate phosphonohydrolase, EC 3.11.1.2
   H2O + hydrogen phosphonatoacetate(2-) ⇌ H(+) + acetate + phosphate  (intracellular)
   Genes: YPDSF_2030

2. RXN0-6732.c, EC 2.7.8.37
   H(+) + methylphosphonate + ATP ⇌ alpha-D-ribose 1-methylphosphonate 5-triphosphate + adenine  (intracellular)
   Genes: YPDSF_3267 or YPDSF_3268 or YPDSF_3269 or YPDSF_3272

3. RXN0-6733.c, EC 3.6.1.63
   2 H(+) + diphosphate(3-) + alpha-D-ribose 1-methylphosphonate 5-phosphate ⇌ alpha-D-ribose 1-methylphosphonate 5-triphosphate + H2O  (intracellular)
   Genes: YPDSF_3273

4. alpha-D-Ribose 1-methylphosphonate 5-phosphate <=> alpha-D-Ribose-1,2-cyclic-phosphate-5-phosphate + Methane, EC 4.7.1.1
   alpha-D-ribose 1-methylphosphonate 5-phosphate ⇌ kegg_C20440 + methane  (intracellular)
   Genes: YPDSF_3270

5. alpha-D-Ribose-1,2-cyclic-phosphate-5-phosphate + H2O <=> D-Ribose 1,5-bisphosphate, EC 3.1.4.55
   kegg_C20440 + H2O ⇌ alpha-D-ribose 1,5-bisphosphate  (intracellular)
   Genes: YPDSF_3275